A KEGG organism pathway
Organism: Neodiprion fabricii (Eukaryotes > Animals > Insects > Hymenoptera) (part 2 of 2)
Derived from the reference map by orthology, which does not show that the pathway is active here.

## Further reactions
- Phosphatidylethanolamine <=> 1,2-Diacyl-sn-glycerol. Phosphatidylethanolamine + H2O <=> 1,2-Diacyl-sn-glycerol + Ethanolamine phosphate (R02052, EC 3.1.4.62). Catalysed by sphingomyelin synthase / ceramide phosphoethanolamine synthase / phosphatidylethanolamine phospholipase C: 124176837; ceramide phosphoethanolamine synthase / phosphatidylethanolamine phospholipase C: SMSr (124183200).
- Phosphatidylethanolamine <=> 1,2-Diacyl-sn-glycerol. CDP-ethanolamine + 1,2-Diacyl-sn-glycerol <=> CMP + Phosphatidylethanolamine (R02057, EC 2.7.8.1). Catalysed by ethanolaminephosphotransferase: 124177793; choline/ethanolamine phosphotransferase: bbc (124184269).
- ADP <=> ATP. ATP + NDP <=> ADP + Nucleoside triphosphate (R00331, EC 2.7.4.6). Catalysed by nucleoside-diphosphate kinase: awd (124174623), nmdyn-D7 (124178570), 124181044.
- L-Ornithine <=> L-Glutamate 5-semialdehyde. L-Ornithine + 2-Oxoglutarate <=> L-Glutamate 5-semialdehyde + L-Glutamate (R00667, EC 2.6.1.13). Catalysed by ornithine--oxo-acid transaminase: 124184864.
- L-Glutamate 5-semialdehyde <=> L-Glutamyl 5-phosphate. L-Glutamate 5-semialdehyde + Orthophosphate + NADP+ <=> L-Glutamyl 5-phosphate + NADPH + H+ (R03313, EC 1.2.1.41). Catalysed by delta-1-pyrroline-5-carboxylate synthetase: P5CS.
- L-Ornithine <=> Putrescine. L-Ornithine <=> Putrescine + CO2 (R00670, EC 4.1.1.17). Catalysed by ornithine decarboxylase: 124175493, 124175495, 124175832.
- S-Adenosylmethioninamine + Putrescine <=> Spermidine. S-Adenosylmethioninamine + Putrescine <=> 5'-Methylthioadenosine + Spermidine (R01920, EC 2.5.1.16). Catalysed by spermidine synthase: SpdS (124181674).
- sn-Glycerol 3-phosphate <=> Glycerone phosphate. sn-Glycerol 3-phosphate + NAD+ <=> Glycerone phosphate + NADH + H+ (R00842, EC 1.1.1.8). Catalysed by glycerol-3-phosphate dehydrogenase (NAD+): 124180115, 124180116.
- sn-Glycerol 3-phosphate <=> Glycerone phosphate. sn-Glycerol 3-phosphate + FAD <=> Glycerone phosphate + FADH2 (R00848, EC 1.1.5.3). Catalysed by glycerol-3-phosphate dehydrogenase: Gpo1 (124182959).
- sn-Glycerol 3-phosphate <=> 1-Acyl-sn-glycerol 3-phosphate. sn-Glycerol 3-phosphate + Acyl-CoA <=> 1-Acyl-sn-glycerol 3-phosphate + CoA (R00851, EC 2.3.1.15). Catalysed by glycerol-3-phosphate O-acyltransferase 1/2: mino (124177624); glycerol-3-phosphate O-acyltransferase 3/4: Gpat4 (124183121).
- D-Ribulose 5-phosphate <=> D-Xylulose 5-phosphate (R01529, EC 5.1.3.1). Catalysed by ribulose-phosphate 3-epimerase: Rpe (124179070).
- 3,4-Dihydroxy-5-polyprenylbenzoate <=> 3-Methoxy-4-hydroxy-5-polyprenylbenzoate. 3,4-Dihydroxy-5-polyprenylbenzoate + S-Adenosyl-L-methionine <=> 3-Methoxy-4-hydroxy-5-polyprenylbenzoate + S-Adenosyl-L-homocysteine (R08771, EC 2.1.1.114). Catalysed by polyprenyldihydroxybenzoate methyltransferase / 3-demethylubiquinol 3-O-methyltransferase: Coq3 (124180253).
- 3-Methoxy-4-hydroxy-5-polyprenylbenzoate <=> 2-Polyprenyl-6-methoxyphenol. 3-Methoxy-4-hydroxy-5-polyprenylbenzoate <=> 2-Polyprenyl-6-methoxyphenol + CO2 (R08772, EC 4.1.1.130). Catalysed by 4-hydroxy-3-methoxy-5-polyprenylbenzoate decarboxylase: 124174746.
- 2-Polyprenyl-6-methoxy-1,4-benzoquinone <=> 2-Polyprenyl-3-methyl-6-methoxy-1,4-benzoquinone. 2-Polyprenyl-6-methoxy-1,4-benzoquinone + S-Adenosyl-L-methionine <=> 2-Polyprenyl-3-methyl-6-methoxy-1,4-benzoquinone + S-Adenosyl-L-homocysteine (R08774). Catalysed by 2-methoxy-6-polyprenyl-1,4-benzoquinol methylase: Coq5.
- 2-Polyprenyl-3-methyl-6-methoxy-1,4-benzoquinone <=> 2-Polyprenyl-3-methyl-5-hydroxy-6-methoxy-1,4-benzoquinone. 2-Polyprenyl-3-methyl-6-methoxy-1,4-benzoquinone + Reduced acceptor + Oxygen <=> 2-Polyprenyl-3-methyl-5-hydroxy-6-methoxy-1,4-benzoquinone + Acceptor + H2O (R08775, EC 1.14.13.-). Catalysed by 3-demethoxyubiquinol 3-hydroxylase: Coq7.
- 2-Polyprenyl-3-methyl-5-hydroxy-6-methoxy-1,4-benzoquinone <=> Ubiquinone. 2-Polyprenyl-3-methyl-5-hydroxy-6-methoxy-1,4-benzoquinone + S-Adenosyl-L-methionine <=> Ubiquinone + S-Adenosyl-L-homocysteine (R08781, EC 2.1.1.64). Catalysed by polyprenyldihydroxybenzoate methyltransferase / 3-demethylubiquinol 3-O-methyltransferase: Coq3.
- 2-Polyprenyl-3-methyl-6-methoxy-1,4-benzoquinone <=> 2-Polyprenyl-3-methyl-5-hydroxy-6-methoxy-1,4-benzoquinone. 2-Polyprenyl-3-methyl-6-methoxy-1,4-benzoquinone + NADH + Oxygen <=> 2-Polyprenyl-3-methyl-5-hydroxy-6-methoxy-1,4-benzoquinone + NAD+ + H2O (R13408, EC 1.14.13.253). Catalysed by 3-demethoxyubiquinone 3-hydroxylase (NADH): Coq7.
- D-Fructose 6-phosphate <=> D-Fructose 1,6-bisphosphate. ATP + D-Fructose 6-phosphate <=> ADP + D-Fructose 1,6-bisphosphate (R00756, EC 2.7.1.11). Catalysed by 6-phosphofructokinase 1: Pfk (124176398).
- D-Fructose 1,6-bisphosphate <=> Glycerone phosphate + D-Glyceraldehyde 3-phosphate (R01068, EC 4.1.2.13). Catalysed by fructose-bisphosphate aldolase, class I: 124178503, 124178504.
- D-Glyceraldehyde 3-phosphate <=> Glycerone phosphate (R01015, EC 5.3.1.1). Catalysed by triosephosphate isomerase (TIM): Tpi (124181535).
- D-Glyceraldehyde 3-phosphate <=> 3-Phospho-D-glyceroyl phosphate. D-Glyceraldehyde 3-phosphate + Orthophosphate + NAD+ <=> 3-Phospho-D-glyceroyl phosphate + NADH + H+ (R01061, EC 1.2.1.12). Catalysed by glyceraldehyde 3-phosphate dehydrogenase (phosphorylating): 124174463, 124174464.
- D-Glyceraldehyde 3-phosphate + D-Fructose 6-phosphate <=> D-Erythrose 4-phosphate + D-Xylulose 5-phosphate. D-Fructose 6-phosphate + D-Glyceraldehyde 3-phosphate <=> D-Erythrose 4-phosphate + D-Xylulose 5-phosphate (R01067, EC 2.2.1.1). Catalysed by transketolase: 124184093.
- D-Glyceraldehyde 3-phosphate + Sedoheptulose 7-phosphate <=> D-Xylulose 5-phosphate + D-Ribose 5-phosphate. Sedoheptulose 7-phosphate + D-Glyceraldehyde 3-phosphate <=> D-Ribose 5-phosphate + D-Xylulose 5-phosphate (R01641, EC 2.2.1.1). Catalysed by transketolase: 124184093.
- D-Ribose 5-phosphate <=> 5-Phospho-alpha-D-ribose 1-diphosphate. ATP + D-Ribose 5-phosphate <=> AMP + 5-Phospho-alpha-D-ribose 1-diphosphate (R01049, EC 2.7.6.1). Catalysed by ribose-phosphate pyrophosphokinase: Prps (124176306).
- D-Ribose 5-phosphate <=> D-Ribulose 5-phosphate (R01056, EC 5.3.1.6). Catalysed by ribose 5-phosphate isomerase A: Rpi (124178424).
- D-Glyceraldehyde 3-phosphate + Sedoheptulose 7-phosphate <=> D-Erythrose 4-phosphate + D-Fructose 6-phosphate. Sedoheptulose 7-phosphate + D-Glyceraldehyde 3-phosphate <=> D-Erythrose 4-phosphate + D-Fructose 6-phosphate (R08575, EC 2.2.1.2). Catalysed by transaldolase: Taldo (124185786).
- D-Fructose 6-phosphate <=> D-Fructose 1,6-bisphosphate. D-Fructose 1,6-bisphosphate + H2O <=> D-Fructose 6-phosphate + Orthophosphate (R00762, EC 3.1.3.11). Catalysed by fructose-1,6-bisphosphatase I: fbp (124183776).
- L-2-Aminoadipate <=> 2-Oxoadipate. L-2-Aminoadipate + 2-Oxoglutarate <=> 2-Oxoadipate + L-Glutamate (R01939, EC 2.6.1.39). Catalysed by kynurenine/2-aminoadipate aminotransferase: 124182607, 124184504.
- 2-Oxoadipate <=> Glutaryl-CoA. 2-Oxoadipate + CoA + NAD+ <=> Glutaryl-CoA + CO2 + NADH + H+ (R01933, EC 1.2.1.-). Catalysed by dihydrolipoyl dehydrogenase: 124181527; 2-oxoglutarate dehydrogenase E2 component (dihydrolipoamide succinyltransferase): 124186007; 2-oxoadipate dehydrogenase E1 component: 124176234.
- Glutaryl-CoA <=> Crotonoyl-CoA. Glutaryl-CoA + Electron-transferring flavoprotein <=> Crotonoyl-CoA + Reduced electron-transferring flavoprotein + CO2 (R02488, EC 1.3.8.6). Catalysed by glutaryl-CoA dehydrogenase: 124182095.
- L-2-Aminoadipate 6-semialdehyde <=> N6-(L-1,3-Dicarboxypropyl)-L-lysine. N6-(L-1,3-Dicarboxypropyl)-L-lysine + NAD+ + H2O <=> L-Glutamate + L-2-Aminoadipate 6-semialdehyde + NADH + H+ (R02313, EC 1.5.1.9). Catalysed by alpha-aminoadipic semialdehyde synthase: LKRSDH (124175823).
- N6-(L-1,3-Dicarboxypropyl)-L-lysine <=> L-Lysine. N6-(L-1,3-Dicarboxypropyl)-L-lysine + NADP+ + H2O <=> L-Lysine + 2-Oxoglutarate + NADPH + H+ (R00716, EC 1.5.1.8). Catalysed by alpha-aminoadipic semialdehyde synthase: LKRSDH.
- L-2-Aminoadipate <=> L-2-Aminoadipate 6-semialdehyde. L-2-Aminoadipate 6-semialdehyde + NAD+ + H2O <=> L-2-Aminoadipate + NADH + H+ (R03102, EC 1.2.1.31). Catalysed by aldehyde dehydrogenase family 7 member A1: Aldh7A1.
- L-2-Aminoadipate <=> L-2-Aminoadipate 6-semialdehyde. L-2-Aminoadipate 6-semialdehyde + NADP+ + H2O <=> L-2-Aminoadipate + NADPH + H+ (R03103, EC 1.2.1.31). Catalysed by aldehyde dehydrogenase family 7 member A1: Aldh7A1.
- Cephalosporin C <=> (7R)-7-(5-Carboxy-5-oxopentanoyl)aminocephalosporinate. Cephalosporin C + H2O + Oxygen <=> (7R)-7-(5-Carboxy-5-oxopentanoyl)aminocephalosporinate + Ammonia + Hydrogen peroxide (R07400, EC 1.4.3.3). Catalysed by D-amino-acid oxidase: Daao2 (124184520).
- S-Adenosyl-L-methionine <=> S-Adenosylmethioninamine. S-Adenosyl-L-methionine + H+ <=> S-Adenosylmethioninamine + CO2 (R00178, EC 4.1.1.50). Catalysed by S-adenosylmethionine decarboxylase: SamDC (124178039).
- L-Arginine <=> Urea + L-Ornithine. L-Arginine + H2O <=> L-Ornithine + Urea (R00551, EC 3.5.3.1). Catalysed by arginase: arg (124184947).
- L-Arginine <=> L-Citrulline. 2 L-Arginine + 4 Oxygen + 3 NADPH + 3 H+ <=> 2 Nitric oxide + 2 L-Citrulline + 3 NADP+ + 4 H2O (R00557, EC 1.14.13.39). Catalysed by nitric-oxide synthase, brain: Nos (124176066).
- Isocitrate <=> 2-Oxoglutarate. Isocitrate + NAD+ <=> 2-Oxoglutarate + CO2 + NADH + H+ (R00709, EC 1.1.1.41). Catalysed by isocitrate dehydrogenase (NAD+): Idh3b (124175113), Idh3g (124176771), Idh3a (124185658).
- Isocitrate <=> Oxalosuccinate. Isocitrate + NADP+ <=> Oxalosuccinate + NADPH + H+ (R01899, EC 1.1.1.42). Catalysed by isocitrate dehydrogenase: Idh (124184017).
- Oxalosuccinate <=> 2-Oxoglutarate. Oxalosuccinate <=> 2-Oxoglutarate + CO2 (R00268, EC 1.1.1.42). Catalysed by isocitrate dehydrogenase: Idh.
- (S)-Malate <=> Fumarate. (S)-Malate <=> Fumarate + H2O (R01082, EC 4.2.1.2). Catalysed by fumarate hydratase, class II: 124184927.
- D-Glucose 1-phosphate <=> alpha-D-Glucose 6-phosphate (R00959, EC 5.4.2.2). Catalysed by phosphoglucomutase: Pgm1 (124187775); phosphoglucomutase / phosphopentomutase: Pgm2a (124178785).
- alpha-D-Glucose 6-phosphate <=> beta-D-Glucose 6-phosphate (R02739, EC 5.1.3.15, 5.3.1.9). Catalysed by glucose-6-phosphate 1-epimerase: 124186646; glucose-6-phosphate isomerase: Pgi (124177122).
- beta-D-Glucose 6-phosphate <=> D-Glucono-1,5-lactone 6-phosphate. beta-D-Glucose 6-phosphate + NADP+ <=> D-Glucono-1,5-lactone 6-phosphate + NADPH + H+ (R02736, EC 1.1.1.363, 1.1.1.49). Catalysed by glucose-6-phosphate 1-dehydrogenase: Zw (124182883).
- D-Glucono-1,5-lactone 6-phosphate <=> 6-Phospho-D-gluconate. D-Glucono-1,5-lactone 6-phosphate + H2O <=> 6-Phospho-D-gluconate (R02035, EC 3.1.1.31). Catalysed by 6-phosphogluconolactonase: Pgls (124174891).
- 6-Phospho-D-gluconate <=> D-Ribulose 5-phosphate. 6-Phospho-D-gluconate + NADP+ <=> D-Ribulose 5-phosphate + CO2 + NADPH + H+ (R01528, EC 1.1.1.44). Catalysed by 6-phosphogluconate dehydrogenase: Pgd (124179431).
- 6-Phospho-D-gluconate <=> D-Ribulose 5-phosphate. 6-Phospho-D-gluconate + NAD+ <=> D-Ribulose 5-phosphate + CO2 + NADH + H+ (R10221, EC 1.1.1.343). Catalysed by 6-phosphogluconate dehydrogenase: Pgd.
- beta-D-Glucose 6-phosphate <=> D-Glucono-1,5-lactone 6-phosphate. beta-D-Glucose 6-phosphate + NAD+ <=> D-Glucono-1,5-lactone 6-phosphate + NADH + H+ (R10907, EC 1.1.1.363). Catalysed by glucose-6-phosphate 1-dehydrogenase: Zw.
- alpha-D-Glucose 6-phosphate <=> beta-D-Fructose 6-phosphate (R02740, EC 5.3.1.9). Catalysed by glucose-6-phosphate isomerase: Pgi.
- alpha-D-Glucose 6-phosphate <=> D-Fructose 6-phosphate (R13199, EC 5.3.1.9). Catalysed by glucose-6-phosphate isomerase: Pgi.
- D-Glucose 1-phosphate <=> D-Glucose 6-phosphate (R08639, EC 5.4.2.2). Catalysed by phosphoglucomutase: Pgm1.
- D-Glucose 6-phosphate <=> D-Glucose. ATP + D-Glucose <=> ADP + D-Glucose 6-phosphate (R00299, EC 2.7.1.1). Catalysed by hexokinase: 124180820, Hex-A (124184316).
- D-Glucose <=> D-Glucono-1,5-lactone. D-Glucose + Quinone <=> D-Glucono-1,5-lactone + Hydroquinone (R00305, EC 1.1.5.9). Catalysed by glucose 1-dehydrogenase (FAD, quinone): 124175872, 124175891, 124175916, 124176624, 124177426, 124177825, 124179952, 124181996, 124182949, 124186109, 124186110, 124186528, 124186536, 124188054, 124188055, 124188056, 124188057, 124188059, 124188060.
- D-Glucono-1,5-lactone <=> D-Gluconic acid. D-Glucono-1,5-lactone + H2O <=> D-Gluconic acid (R01519, EC 3.1.1.17). Catalysed by gluconolactonase: 124180483, 124181576.
- D-Glucose 6-phosphate <=> D-Glucose. D-Glucose 6-phosphate + H2O <=> D-Glucose + Orthophosphate (R00303, EC 3.1.3.9). Catalysed by glucose-6-phosphatase: 124179882.
- D-Glucose 6-phosphate <=> D-Fructose 6-phosphate (R00771, EC 5.3.1.9). Catalysed by glucose-6-phosphate isomerase: Pgi.
- D-Glucose 6-phosphate <=> 1D-myo-Inositol 3-phosphate (R07324, EC 5.5.1.4). Catalysed by myo-inositol-1-phosphate synthase: Inos (124176215).
- 1D-myo-Inositol 3-phosphate <=> myo-Inositol. 1D-myo-Inositol 3-phosphate + H2O <=> myo-Inositol + Orthophosphate (R01187, EC 3.1.3.25). Catalysed by myo-inositol-1(or 4)-monophosphatase: 124175378, 124178481, 124178482, 124178483, 124178485.
- Starch <=> D-Glucose 1-phosphate. Starch + Orthophosphate <=> Amylose + D-Glucose 1-phosphate (R02111, EC 2.4.1.1). Catalysed by glycogen phosphorylase: Glyp (124174831); glycogen debranching enzyme: 124180917.
- Starch <=> Maltose + Dextrin. Starch <=> Dextrin + Maltose (R02112, EC 3.2.1.1). Catalysed by alpha-amylase: 124179761, 124180544, 124180545, 124180546, 124180547.
- Maltodextrin <=> Maltose. Maltodextrin + H2O <=> Maltose (R11262, EC 3.2.1.1). Catalysed by alpha-amylase: 124179761, 124180544, 124180545, 124180546, 124180547.
- alpha,alpha-Trehalose <=> D-Glucose. alpha,alpha-Trehalose + H2O <=> 2 D-Glucose (R00010, EC 3.2.1.28). Catalysed by alpha,alpha-trehalase: 124176371, 124183318.
- Succinate <=> Succinyl-CoA. GTP + Succinate + CoA <=> GDP + Orthophosphate + Succinyl-CoA (R00432, EC 6.2.1.4). Catalysed by succinyl-CoA synthetase alpha subunit: Scsalpha1 (124180153); succinyl-CoA synthetase beta subunit: 124180698, 124181085, ScsbetaG (124182361).
- Succinate <=> Succinyl-CoA. ITP + Succinate + CoA <=> IDP + Orthophosphate + Succinyl-CoA (R00727, EC 6.2.1.4). Catalysed by succinyl-CoA synthetase alpha subunit: Scsalpha1; succinyl-CoA synthetase beta subunit: 124180698, 124181085, ScsbetaG.
- Succinate <=> Fumarate. Quinone + Succinate <=> Hydroquinone + Fumarate (R02164, EC 1.3.5.1). Catalysed by succinate dehydrogenase (ubiquinone) flavoprotein subunit: SdhA (124186089), 124187893; succinate dehydrogenase (ubiquinone) iron-sulfur subunit: SdhB (124176090), 124183359; succinate dehydrogenase (ubiquinone) cytochrome b560 subunit: 124181495; succinate dehydrogenase (ubiquinone) membrane anchor subunit: SdhD (124179836).
- L-Threonine <=> Glycine. L-Threonine <=> Glycine + Acetaldehyde (R00751, EC 4.1.2.48). Catalysed by threonine aldolase: 124174616.
- L-Threonine <=> 2-Oxobutanoate. L-Threonine <=> 2-Oxobutanoate + Ammonia (R00996, EC 4.3.1.19). Catalysed by threonine dehydratase: 124177638, 124178030, 124178695, 124179825, 124181562, 124181563.
- Fe-coproporphyrin III <=> Coproporphyrin III. Fe-coproporphyrin III + 2 H+ <=> Coproporphyrin III + Fe2+ (R11329, EC 4.99.1.9). Catalysed by protoporphyrin/coproporphyrin ferrochelatase: FeCH.
- Aminofructose 6-phosphate <=> Iminoerythrose 4-phosphate. Aminofructose 6-phosphate + D-Ribose 5-phosphate <=> Iminoerythrose 4-phosphate + Sedoheptulose 7-phosphate (R06590, EC 2.2.1.1). Catalysed by transketolase: 124184093.
- AMP <=> ADP. ATP + AMP <=> 2 ADP (R00127, EC 2.7.4.3). Catalysed by adenylate kinase: Ak2 (124175700), 124178297, Ak1 (124182961); adenylate kinase: Ak6 (124186649).
- AMP <=> IMP. AMP + H2O <=> IMP + Ammonia (R00181, EC 3.5.4.6). Catalysed by AMP deaminase: AMPdeam (124186761).
- IMP <=> 1-(5'-Phosphoribosyl)-5-formamido-4-imidazolecarboxamide. IMP + H2O <=> 1-(5'-Phosphoribosyl)-5-formamido-4-imidazolecarboxamide (R01127, EC 3.5.4.10). Catalysed by phosphoribosylaminoimidazolecarboxamide formyltransferase / IMP cyclohydrolase: 124177541.
- IMP <=> Xanthosine 5'-phosphate. IMP + NAD+ + H2O <=> Xanthosine 5'-phosphate + NADH + H+ (R01130, EC 1.1.1.205). Catalysed by IMP dehydrogenase: 124174403, 124174418, ras (124188105).
- Xanthosine 5'-phosphate <=> Xanthosine. Xanthosine 5'-phosphate + H2O <=> Xanthosine + Orthophosphate (R02719, EC 3.1.3.5). Catalysed by 5'-nucleotidase: Nt5b (124179082); 5'-nucleotidase: 124174351, 124174367.
- Xanthosine <=> Xanthine. Xanthosine + Orthophosphate <=> Xanthine + alpha-D-Ribose 1-phosphate (R02297, EC 2.4.2.1). Catalysed by purine-nucleoside phosphorylase: 124180529.
- AMP <=> ADP. Nucleoside triphosphate + AMP <=> NDP + ADP (R00333, EC 2.7.4.10). Catalysed by nucleoside-triphosphate--adenylate kinase: Ak3 (124183720).
- L-Asparagine <=> L-Aspartate. L-Asparagine + H2O <=> L-Aspartate + Ammonia (R00485, EC 3.5.1.1). Catalysed by L-asparaginase / beta-aspartyl-peptidase: 124181964.
- Sulfate <=> Adenylyl sulfate. ATP + Sulfate <=> Diphosphate + Adenylyl sulfate (R00529, EC 2.7.7.4). Catalysed by 3'-phosphoadenosine 5'-phosphosulfate synthase: Papss (124185321).
- L-Asparagine <=> L-Aspartate. ATP + L-Aspartate + L-Glutamine + H2O <=> AMP + Diphosphate + L-Asparagine + L-Glutamate (R00578, EC 6.3.5.4). Catalysed by asparagine synthase (glutamine-hydrolysing): AsnS (124179957).
- N-Acetylornithine <=> L-Ornithine. N-Acetylornithine + H2O <=> Acetate + L-Ornithine (R00669, EC 3.5.1.14). Catalysed by aminoacylase: 124179534.
- (S)-Lactate <=> Pyruvate. (S)-Lactate + NAD+ <=> Pyruvate + NADH + H+ (R00703, EC 1.1.1.27). Catalysed by L-lactate dehydrogenase: 124175526, 124176307, 124176310, 124176919.
- Ethanol <=> Acetaldehyde. Ethanol + NADP+ <=> Acetaldehyde + NADPH + H+ (R00746, EC 1.1.1.2). Catalysed by alcohol dehydrogenase (NADP+): 124180601, 124186291.
- Ethanol <=> Acetaldehyde. Ethanol + NAD+ <=> Acetaldehyde + NADH + H+ (R00754, EC 1.1.1.1). Catalysed by S-(hydroxymethyl)glutathione dehydrogenase / alcohol dehydrogenase: Fdh (124179784).
- 5-Phosphoribosylamine <=> 5-Phospho-alpha-D-ribose 1-diphosphate. 5-Phosphoribosylamine + Diphosphate + L-Glutamate <=> L-Glutamine + 5-Phospho-alpha-D-ribose 1-diphosphate + H2O (R01072, EC 2.4.2.14). Catalysed by amidophosphoribosyltransferase: 124177766.
- L-Leucine <=> 4-Methyl-2-oxopentanoate. L-Leucine + 2-Oxoglutarate <=> 4-Methyl-2-oxopentanoate + L-Glutamate (R01090, EC 2.6.1.42). Catalysed by branched-chain amino acid aminotransferase: Bcat.
- Butanoyl-CoA <=> Crotonoyl-CoA. Butanoyl-CoA + FAD <=> FADH2 + Crotonoyl-CoA (R01175, EC 1.3.8.1, 1.3.8.7). Catalysed by butyryl-CoA dehydrogenase: Arc42 (124177111); acyl-CoA dehydrogenase: Mcad (124176177); short-chain 2-methylacyl-CoA dehydrogenase: 124178858.
- alpha-D-Glucose <=> beta-D-Glucose (R01602, EC 5.1.3.3). Catalysed by aldose 1-epimerase: 124178285, 124179360, 124184441.
- beta-D-Glucose <=> beta-D-Glucose 6-phosphate. ATP + beta-D-Glucose <=> ADP + beta-D-Glucose 6-phosphate (R01600, EC 2.7.1.1). Catalysed by hexokinase: 124180820, Hex-A.
- beta-D-Glucose <=> beta-D-Glucose 6-phosphate. beta-D-Glucose + ADP <=> beta-D-Glucose 6-phosphate + AMP (R09086, EC 2.7.1.147). Catalysed by ADP-dependent glucokinase: 124184429.
- alpha-D-Glucose <=> alpha-D-Glucose 6-phosphate. ATP + alpha-D-Glucose <=> ADP + alpha-D-Glucose 6-phosphate (R01786, EC 2.7.1.1). Catalysed by hexokinase: 124180820, Hex-A.
- (S)-3-Hydroxybutanoyl-CoA <=> Acetoacetyl-CoA. (S)-3-Hydroxybutanoyl-CoA + NAD+ <=> Acetoacetyl-CoA + NADH + H+ (R01975, EC 1.1.1.35). Catalysed by 3-hydroxyacyl-CoA dehydrogenase: 124183402.
- 2-Hexaprenyl-3-methyl-5-hydroxy-6-methoxy-1,4-benzoquinone <=> Ubiquinone-6. 2-Hexaprenyl-3-methyl-5-hydroxy-6-methoxy-1,4-benzoquinone + S-Adenosyl-L-methionine <=> Ubiquinone-6 + S-Adenosyl-L-homocysteine (R02175, EC 2.1.1.64). Catalysed by polyprenyldihydroxybenzoate methyltransferase / 3-demethylubiquinol 3-O-methyltransferase: Coq3.
- Bilirubin <=> Bilirubin beta-diglucuronide. 2 UDP-glucuronate + Bilirubin <=> 2 UDP + Bilirubin beta-diglucuronide (R02389, EC 2.4.1.17). Catalysed by glucuronosyltransferase: 124175098, 124175100, 124175247, 124175249, 124175909, 124175910, 124175911, 124175912, 124175913, 124175914, 124177703, 124180789, 124183361, 124183362, 124183363, 124183364, 124183366, 124183367, 124183368, 124183369, 124183370, 124183522, 124183523, 124184423, 124184695, 124184697, 124184811, 124185408, 124185411, 124186628, 124186629, 124186630, 124186631, 124186762, 124186764, 124187007, 124187008, 124187009, 124187062.
- Bilirubin beta-diglucuronide <=> D-Urobilinogen. Bilirubin beta-diglucuronide + 2 H2O + 3 Reduced acceptor <=> D-Urobilinogen + 2 D-Glucuronate + 3 Acceptor (R04979, EC 3.2.1.31). Catalysed by beta-glucuronidase: 124182167.
- Bilirubin <=> Biliverdin. Bilirubin + NAD+ <=> Biliverdin + NADH + H+ (R02391, EC 1.3.1.24). Catalysed by biliverdin reductase / flavin reductase: 124183337.
- Bilirubin <=> Biliverdin. Bilirubin + NADP+ <=> Biliverdin + NADPH + H+ (R02393, EC 1.3.1.24). Catalysed by biliverdin reductase / flavin reductase: 124183337.
- Long-chain acyl-CoA <=> Long-chain alcohol. Long-chain acyl-CoA + 2 NADPH + 2 H+ <=> Long-chain alcohol + 2 NADP+ + CoA (R10104, EC 1.2.1.84). Catalysed by alcohol-forming fatty acyl-CoA reductase: 124176426, 124177479, 124177924, 124177925, 124177926, 124178054, 124179227, 124179228, 124179647, 124180055, 124180056, FAR1 (124180057), 124180058, 124180059, 124180060, 124180061, 124180063, 124180826, 124181406, 124181408, 124181409, 124181708, 124181709, 124181710.
- (S)-3-Hydroxybutanoyl-CoA <=> Crotonoyl-CoA. (S)-3-Hydroxybutanoyl-CoA <=> Crotonoyl-CoA + H2O (R03026, EC 4.2.1.17). Catalysed by enoyl-CoA hydratase / long-chain 3-hydroxyacyl-CoA dehydrogenase: Mtpalpha (124182493).
- (S)-2-Methylbutanoyl-CoA <=> 2-Methylbut-2-enoyl-CoA. (S)-2-Methylbutanoyl-CoA + Acceptor <=> 2-Methylbut-2-enoyl-CoA + Reduced acceptor (R03172, EC 1.3.8.1, 1.3.8.5, 1.3.8.7). Catalysed by butyryl-CoA dehydrogenase: Arc42; acyl-CoA dehydrogenase: Mcad; short-chain 2-methylacyl-CoA dehydrogenase: 124178858.
- Links (S)-2-Methylbutanoyl-CoA and CoA. (S)-2-Methylbutanoyl-CoA + Enzyme N6-(dihydrolipoyl)lysine <=> CoA + [Dihydrolipoyllysine-residue (2-methylpropanoyl)transferase] S-(2-methylbutanoyl)dihydrolipoyllysine (R03174, EC 2.3.1.168). Catalysed by 2-oxoisovalerate dehydrogenase E2 component (dihydrolipoyl transacylase): Dbct (124184000).
- (2E,6E)-Farnesol <=> 2-trans,6-trans-Farnesal. (2E,6E)-Farnesol + NADP+ <=> 2-trans,6-trans-Farnesal + NADPH + H+ (R03264, EC 1.1.1.216). Catalysed by NADP+-dependent farnesol dehydrogenase: 124175843, 124179252, 124179253, 124185269, 124185270, 124185271, 124185272, 124185274, 124185275, 124185276, 124185277.
- 5-Phosphoribosylamine <=> 5'-Phosphoribosylglycinamide. ATP + 5-Phosphoribosylamine + Glycine <=> ADP + Orthophosphate + 5'-Phosphoribosylglycinamide (R04144, EC 6.3.4.13). Catalysed by phosphoribosylamine--glycine ligase / phosphoribosylglycinamide formyltransferase / phosphoribosylformylglycinamidine cyclo-ligase: Gart (124183350).
- 5'-Phosphoribosylglycinamide <=> 5'-Phosphoribosyl-N-formylglycinamide. 10-Formyltetrahydrofolate + 5'-Phosphoribosylglycinamide <=> Tetrahydrofolate + 5'-Phosphoribosyl-N-formylglycinamide (R04325, EC 2.1.2.2). Catalysed by phosphoribosylamine--glycine ligase / phosphoribosylglycinamide formyltransferase / phosphoribosylformylglycinamidine cyclo-ligase: Gart.
- 5'-Phosphoribosyl-N-formylglycinamide <=> 2-(Formamido)-N1-(5'-phosphoribosyl)acetamidine. ATP + 5'-Phosphoribosyl-N-formylglycinamide + L-Glutamine + H2O <=> ADP + Orthophosphate + 2-(Formamido)-N1-(5'-phosphoribosyl)acetamidine + L-Glutamate (R04463, EC 6.3.5.3). Catalysed by phosphoribosylformylglycinamidine synthase: Pfas (124185853).
- 2-(Formamido)-N1-(5'-phosphoribosyl)acetamidine <=> Aminoimidazole ribotide. ATP + 2-(Formamido)-N1-(5'-phosphoribosyl)acetamidine <=> ADP + Orthophosphate + Aminoimidazole ribotide (R04208, EC 6.3.3.1). Catalysed by phosphoribosylamine--glycine ligase / phosphoribosylglycinamide formyltransferase / phosphoribosylformylglycinamidine cyclo-ligase: Gart.
- 1-(5-Phospho-D-ribosyl)-5-amino-4-imidazolecarboxylate <=> Aminoimidazole ribotide. 1-(5-Phospho-D-ribosyl)-5-amino-4-imidazolecarboxylate <=> Aminoimidazole ribotide + CO2 (R04209, EC 4.1.1.21). Catalysed by phosphoribosylaminoimidazole carboxylase / phosphoribosylaminoimidazole-succinocarboxamide synthase: Paics (124177769).
- 1-(5-Phospho-D-ribosyl)-5-amino-4-imidazolecarboxylate <=> 1-(5'-Phosphoribosyl)-5-amino-4-(N-succinocarboxamide)-imidazole. ATP + 1-(5-Phospho-D-ribosyl)-5-amino-4-imidazolecarboxylate + L-Aspartate <=> ADP + Orthophosphate + 1-(5'-Phosphoribosyl)-5-amino-4-(N-succinocarboxamide)-imidazole (R04591, EC 6.3.2.6). Catalysed by phosphoribosylaminoimidazole carboxylase / phosphoribosylaminoimidazole-succinocarboxamide synthase: Paics.
- 1-(5'-Phosphoribosyl)-5-amino-4-imidazolecarboxamide <=> 1-(5'-Phosphoribosyl)-5-formamido-4-imidazolecarboxamide. 10-Formyltetrahydrofolate + 1-(5'-Phosphoribosyl)-5-amino-4-imidazolecarboxamide <=> Tetrahydrofolate + 1-(5'-Phosphoribosyl)-5-formamido-4-imidazolecarboxamide (R04560, EC 2.1.2.3). Catalysed by phosphoribosylaminoimidazolecarboxamide formyltransferase / IMP cyclohydrolase: 124177541.
- (2S,3S)-3-Hydroxy-2-methylbutanoyl-CoA <=> 2-Methylacetoacetyl-CoA. (2S,3S)-3-Hydroxy-2-methylbutanoyl-CoA + NAD+ <=> 2-Methylacetoacetyl-CoA + NADH + H+ (R04203, EC 1.1.1.178, 1.1.1.35). Catalysed by 3-hydroxyacyl-CoA dehydrogenase: 124183402; 3-hydroxyacyl-CoA dehydrogenase / 3-hydroxy-2-methylbutyryl-CoA dehydrogenase: scu (124174619).
- (2S,3S)-3-Hydroxy-2-methylbutanoyl-CoA <=> 2-Methylbut-2-enoyl-CoA. (2S,3S)-3-Hydroxy-2-methylbutanoyl-CoA <=> 2-Methylbut-2-enoyl-CoA + H2O (R04204, EC 4.2.1.17). Catalysed by enoyl-CoA hydratase / long-chain 3-hydroxyacyl-CoA dehydrogenase: Mtpalpha.
- 1,7-Dimethylxanthine <=> 1,7-Dimethyluric acid. 1,7-Dimethylxanthine + Oxygen + H2O <=> 1,7-Dimethyluric acid + Hydrogen peroxide (R07977, EC 1.17.3.2). Catalysed by xanthine dehydrogenase/oxidase: ry (124177120), 124184089.
- alpha-D-Glucose <=> alpha-D-Glucose 6-phosphate. alpha-D-Glucose + ADP <=> alpha-D-Glucose 6-phosphate + AMP (R09085, EC 2.7.1.147). Catalysed by ADP-dependent glucokinase: 124184429.
- Very-long-chain (3R)-3-hydroxyacyl-CoA <=> Very-long-chain 3-oxoacyl-CoA. Very-long-chain (3R)-3-hydroxyacyl-CoA + NADP+ <=> Very-long-chain 3-oxoacyl-CoA + NADPH + H+ (R10826, EC 1.1.1.330). Catalysed by 17beta-estradiol 17-dehydrogenase / very-long-chain 3-oxoacyl-CoA reductase: 124179778, 124183252.
- Very-long-chain (3R)-3-hydroxyacyl-CoA <=> Very-long-chain trans-2,3-dehydroacyl-CoA. Very-long-chain (3R)-3-hydroxyacyl-CoA <=> Very-long-chain trans-2,3-dehydroacyl-CoA + H2O (R10827, EC 4.2.1.134). Catalysed by very-long-chain (3R)-3-hydroxyacyl-CoA dehydratase: Hacd1 (124179990), Hacd2 (124183775).
- Very-long-chain trans-2,3-dehydroacyl-CoA <=> Very-long-chain acyl-CoA. Very-long-chain acyl-CoA + NADP+ <=> Very-long-chain trans-2,3-dehydroacyl-CoA + NADPH + H+ (R10828, EC 1.3.1.93). Catalysed by very-long-chain enoyl-CoA reductase: Sc2 (124181586).
- UDP-glucose <=> D-Glucose 1-phosphate. UTP + D-Glucose 1-phosphate <=> Diphosphate + UDP-glucose (R00289, EC 2.7.7.9). Catalysed by UTP--glucose-1-phosphate uridylyltransferase: UGP (124181558).
- UDP-glucose <=> Amylose. UDP-glucose + Amylose <=> UDP + Amylose (R00292, EC 2.4.1.11). Catalysed by glycogen synthase: GlyS (124180824).
- D-Fructose <=> D-Fructose 6-phosphate. ATP + D-Fructose <=> ADP + D-Fructose 6-phosphate (R00760, EC 2.7.1.1). Catalysed by hexokinase: 124180820, Hex-A.
- Sucrose <=> D-Fructose. Sucrose + H2O <=> D-Fructose + D-Glucose (R00801, EC 3.2.1.20). Catalysed by alpha-glucosidase: 124175412, 124175413, 124175673, 124175688, 124176472, 124176473, 124177259, Hbg3 (124177260), 124177261, 124177263, 124177264, 124179942; lysosomal alpha-glucosidase: 124186182, 124186184.
- UDP-glucose <=> alpha,alpha'-Trehalose 6-phosphate. UDP-glucose + alpha-D-Glucose 6-phosphate <=> UDP + alpha,alpha'-Trehalose 6-phosphate (R02737, EC 2.4.1.15). Catalysed by trehalose 6-phosphate synthase/phosphatase: Tps1 (124177210).
- alpha,alpha'-Trehalose 6-phosphate <=> alpha,alpha-Trehalose. alpha,alpha'-Trehalose 6-phosphate + H2O <=> alpha,alpha-Trehalose + Orthophosphate (R02778, EC 3.1.3.12). Catalysed by trehalose 6-phosphate synthase/phosphatase: Tps1.
- (S)-3-Methyl-2-oxopentanoic acid + Enzyme N6-(lipoyl)lysine <=> [Dihydrolipoyllysine-residue (2-methylpropanoyl)transferase] S-(2-methylbutanoyl)dihydrolipoyllysine + CO2 (R04225, EC 1.2.4.4). Catalysed by 2-oxoisovalerate dehydrogenase E1 component subunit alpha: BckdhA (124180298); 2-oxoisovalerate dehydrogenase E1 component subunit beta: BckdhB (124186986).
- Enzyme N6-(dihydrolipoyl)lysine + NAD+ <=> Enzyme N6-(lipoyl)lysine + NADH + H+ (R07618, EC 1.8.1.4). Catalysed by dihydrolipoyl dehydrogenase: 124181527.

## Other genes on the map
- 124184840: putative inositol monophosphatase 3 [K15759; EC 3.1.3.7]

This pathway is Biosynthesis of secondary metabolites - Neodiprion fabricii.
KEGG pathway nfb01110

## Modules complete in this genome
- C10-C20 isoprenoid biosynthesis, non-plant eukaryotes (M00367)
- C5 isoprenoid biosynthesis, mevalonate pathway (M00095)
- Heme biosynthesis, animals and fungi, glycine => heme (M00868)
